Fatty acid activation in an organism or community that the file does not name
Subsystem of SRR9274899.asm1 (Gibbons-Lab/2021_microbiome_course_data), a genome-scale metabolic model of an organism or community that the file does not name. It holds 7 reactions and 7 genes.
The model file names no subsystems; reactions are grouped by the subsystem or pathway that their identifiers have in BiGG, VMH, KEGG or MetaCyc, so a group may be only a fragment of its pathway.

1. Fatty acid  CoA ligase  hexadecanoate (FACOAL160), EC 6.2.1.3
   ATP + CoA + Hexadecanoate (n-C16:0) → AMP + Palmitoyl-CoA (n-C16:0CoA) + Diphosphate  (cytosol)
   Genes: k141_102_189 or k141_102_213 or k141_15_38 or k141_32_217 or k141_65_200 or k141_69_5 or k141_96_16

2. Fatty acid  CoA ligase  hexadecenoate (FACOAL161)
   ATP + CoA + Hexadecenoate (n-C16:1) → AMP + Hexadecenoyl-CoA (n-C16:1CoA) + Diphosphate  (cytosol)
   Genes: k141_102_189 or k141_102_213 or k141_15_38 or k141_32_217 or k141_65_200 or k141_69_5 or k141_96_16

3. Fatty acid  CoA ligase  octadecanoate (FACOAL180), EC 6.2.1.3
   ATP + CoA + Octadecanoate (n-C18:0) → AMP + Diphosphate + Stearoyl-CoA (n-C18:0CoA)  (cytosol)
   Genes: k141_102_189 or k141_15_38 or k141_32_217 or k141_65_200 or k141_69_5 or k141_96_16

4. Fatty acid  CoA ligase  octadecenoate (FACOAL181)
   ATP + CoA + Octadecenoate (n-C18:1) → AMP + Octadecenoyl-CoA (n-C18:1CoA) + Diphosphate  (cytosol)
   Genes: k141_102_189 or k141_102_213 or k141_15_38 or k141_32_217 or k141_65_200 or k141_69_5 or k141_96_16

5. Fatty-acid--CoA ligase (FACOAL1812)
   ATP + CoA + Vaccenic acid → AMP + Diphosphate + Vaccenyl coenzyme A  (cytosol)
   Genes: k141_15_38 or k141_32_217 or k141_65_200

6. Linoleic acid:CoA ligase (AMP-forming) (FACOAL1821), EC 6.2.1.3
   ATP + CoA + Linoleic acid (all cis C18:2) n-6 → AMP + Linoleic coenzyme A + Diphosphate  (cytosol)
   Genes: k141_102_189 or k141_15_38 or k141_32_217 or k141_65_200 or k141_69_5 or k141_96_16

7. Fatty-acid--CoA ligase (octanoate) (FACOAL80), EC 6.2.1.3
   ATP + CoA + Octanoate (n-C8:0) → AMP + Octanoyl-CoA (n-C8:0CoA) + Diphosphate  (cytosol)
   Genes: k141_102_189 or k141_15_38 or k141_32_217 or k141_65_200 or k141_69_5 or k141_96_16